Nitrotoluene degradation - Francisella tularensis subsp. holarctica LVS
KEGG pathway ftl00633
Organism: Francisella tularensis subsp. holarctica LVS (Prokaryotes > Bacteria > other Gammaproteobacteria > Francisella)
Projected from a reference pathway through KEGG orthologs, so not all of it need apply to this organism.
Class: Metabolism > Xenobiotics biodegradation and metabolism

[Reactions]
- Trinitrotoluene => 4-Hydroxylamino-2,6-dinitrotoluene. Trinitrotoluene + 2 NADPH + 2 H+ <=> 4-Hydroxylamino-2,6-dinitrotoluene + 2 NADP+ + H2O (R08014, EC 1.-.-.-). Catalysed by nitroreductase / dihydropteridine reductase: FTL_0215.
- Trinitrotoluene => 4-Hydroxylamino-2,6-dinitrotoluene. Trinitrotoluene + 2 NADH + 2 H+ <=> 4-Hydroxylamino-2,6-dinitrotoluene + 2 NAD+ + H2O (R08017, EC 1.-.-.-). Catalysed by nitroreductase / dihydropteridine reductase: FTL_0215.
- Trinitrotoluene => 2-Hydroxylamino-4,6-dinitrotoluene. Trinitrotoluene + 2 NADH + 2 H+ <=> 2-Hydroxylamino-4,6-dinitrotoluene + 2 NAD+ + H2O (R08042, EC 1.-.-.-). Catalysed by nitroreductase / dihydropteridine reductase: FTL_0215.
